# Nucleotide metabolism - Pyricularia grisea
KEGG pathway pgri01232
Organism: Pyricularia grisea (Eukaryotes > Fungi > Ascomycetes > Sordariomycetes)
Genes are placed on KEGG's reference pathway by orthology. The organism may not use every step.
Class: Pathway map

[Deoxyribonucleotide biosynthesis, ADP/GDP/CDP/UDP => dATP/dGTP/dCTP/dUTP (module M00053, complete in this genome)]
(1) ADP => dADP. dADP + Thioredoxin disulfide + H2O <=> Thioredoxin + ADP (R02017, EC 1.17.4.1). Catalysed by ribonucleoside-diphosphate reductase subunit M1: PgNI_06089; ribonucleoside-diphosphate reductase subunit M2: PgNI_09819.
(2) dADP <=> dATP. ATP + dADP <=> ADP + dATP (R01137, EC 2.7.4.6). Catalysed by nucleoside-diphosphate kinase: PgNI_02800.
(3) New starting compound: GDP => dGDP. dGDP + Thioredoxin disulfide + H2O <=> GDP + Thioredoxin (R02019, EC 1.17.4.1). Catalysed by ribonucleoside-diphosphate reductase subunit M1: PgNI_06089; ribonucleoside-diphosphate reductase subunit M2: PgNI_09819.
(4) dGDP <=> dGTP. ATP + dGDP <=> ADP + dGTP (R01857, EC 2.7.4.6). Catalysed by nucleoside-diphosphate kinase: PgNI_02800.
(5) New starting compound: CDP => dCDP. dCDP + Thioredoxin disulfide + H2O <=> Thioredoxin + CDP (R02024, EC 1.17.4.1). Catalysed by ribonucleoside-diphosphate reductase subunit M1: PgNI_06089; ribonucleoside-diphosphate reductase subunit M2: PgNI_09819.
(6) dCDP <=> dCTP. ATP + dCDP <=> ADP + dCTP (R02326, EC 2.7.4.6). Catalysed by nucleoside-diphosphate kinase: PgNI_02800.
(7) New starting compound: UDP <=> dUDP. dUDP + Thioredoxin disulfide + H2O <=> Thioredoxin + UDP (R02018, EC 1.17.4.1). Catalysed by ribonucleoside-diphosphate reductase subunit M1: PgNI_06089; ribonucleoside-diphosphate reductase subunit M2: PgNI_09819.
(8) dUDP <=> dUTP. ATP + dUDP <=> ADP + dUTP (R02331, EC 2.7.4.6). Catalysed by nucleoside-diphosphate kinase: PgNI_02800.

[Pyrimidine deoxyribonucleotide biosynthesis, UDP => dTTP (module M00938, complete in this genome)]
(1) UDP <=> dUDP. Reaction R02018 (PgNI_06089, PgNI_09819), as in step 7 of module M00053.
(2) dUDP <=> dUTP. Reaction R02331 (PgNI_02800), as in step 8 of module M00053.
(3) dUTP => dUMP. dUTP + H2O <=> dUMP + Diphosphate (R02100, EC 3.6.1.23). Catalysed by dUTP diphosphatase: PgNI_08827.
(4) dUMP => dTMP. dUMP + 5,10-Methylenetetrahydrofolate <=> Dihydrofolate + dTMP (R02101, EC 2.1.1.45). Catalysed by thymidylate synthase: PgNI_04879.
(5) dTMP => dTDP. ATP + dTMP <=> ADP + dTDP (R02094, EC 2.7.4.9). Catalysed by dTMP kinase: PgNI_01496.
(6) dTDP <=> dTTP. ATP + dTDP <=> ADP + dTTP (R02093, EC 2.7.4.6). Catalysed by nucleoside-diphosphate kinase: PgNI_02800.

[Adenine ribonucleotide biosynthesis, IMP => ADP,ATP (module M00049, complete in this genome)]
(1) IMP => N6-(1,2-Dicarboxyethyl)-AMP. GTP + IMP + L-Aspartate <=> GDP + Orthophosphate + N6-(1,2-Dicarboxyethyl)-AMP (R01135, EC 6.3.4.4). Catalysed by adenylosuccinate synthase: PgNI_00105.
(2) N6-(1,2-Dicarboxyethyl)-AMP => AMP. N6-(1,2-Dicarboxyethyl)-AMP <=> Fumarate + AMP (R01083, EC 4.3.2.2). Catalysed by adenylosuccinate lyase: PgNI_00353.
(3) AMP <=> ADP. ATP + AMP <=> 2 ADP (R00127, EC 2.7.4.3). Catalysed by adenylate kinase: PgNI_08185; adenylate kinase: PgNI_06003. Alternatively: Nucleoside triphosphate + AMP <=> NDP + ADP (R00333, EC 2.7.4.10). Catalysed by nucleoside-triphosphate--adenylate kinase: PgNI_00310.
(4) ADP <=> ATP. ATP + NDP <=> ADP + Nucleoside triphosphate (R00331, EC 2.7.4.6). Catalysed by nucleoside-diphosphate kinase: PgNI_02800.

[Guanine ribonucleotide biosynthesis, IMP => GDP,GTP (module M00050, complete in this genome)]
(1) IMP => Xanthosine 5'-phosphate. IMP + NAD+ + H2O <=> Xanthosine 5'-phosphate + NADH + H+ (R01130, EC 1.1.1.205). Catalysed by IMP dehydrogenase: PgNI_00293.
(2) Xanthosine 5'-phosphate => GMP. ATP + Xanthosine 5'-phosphate + Ammonia <=> AMP + Diphosphate + GMP (R01230, EC 6.3.5.2). Catalysed by GMP synthase (glutamine-hydrolysing): PgNI_08352. Alternatively: ATP + Xanthosine 5'-phosphate + L-Glutamine + H2O <=> AMP + Diphosphate + GMP + L-Glutamate (R01231, EC 6.3.5.2). Catalysed by GMP synthase (glutamine-hydrolysing): PgNI_08352.
(3) GMP <=> GDP. ATP + GMP <=> ADP + GDP (R00332, EC 2.7.4.8). Catalysed by guanylate kinase: PgNI_05833.
(4) GDP <=> GTP. ATP + GDP <=> ADP + GTP (R00330, EC 2.7.4.6). Catalysed by nucleoside-diphosphate kinase: PgNI_02800.

[Pyrimidine ribonucleotide biosynthesis, UMP => UDP/UTP,CDP/CTP (module M00052, complete in this genome)]
(1) UMP <=> UDP. ATP + UMP <=> ADP + UDP (R00158, EC 2.7.4.14). Catalysed by UMP-CMP kinase: PgNI_03905.
(2) UDP <=> UTP. ATP + UDP <=> ADP + UTP (R00156, EC 2.7.4.6). Catalysed by nucleoside-diphosphate kinase: PgNI_02800.
(3) UTP => CTP. ATP + UTP + Ammonia <=> ADP + Orthophosphate + CTP (R00571, EC 6.3.4.2). Catalysed by CTP synthase: PgNI_01980. Alternatively: ATP + UTP + L-Glutamine + H2O <=> ADP + Orthophosphate + CTP + L-Glutamate (R00573, EC 6.3.4.2). Catalysed by CTP synthase: PgNI_01980.
(4) CTP <=> CDP. ATP + CDP <=> ADP + CTP (R00570, EC 2.7.4.6). Catalysed by nucleoside-diphosphate kinase: PgNI_02800.

[Adenine ribonucleotide degradation, AMP => Urate (module M00958, partly present)]
(1) AMP => IMP. AMP + H2O <=> IMP + Ammonia (R00181, EC 3.5.4.6). Catalysed by AMP deaminase: PgNI_07486.
(2) IMP => Inosine. IMP + H2O <=> Inosine + Orthophosphate (R01126, EC 3.1.3.99, 3.1.3.-). Catalysed by IMP and pyridine-specific 5'-nucleotidase: PgNI_10415.
(3) From the substrate of step 1: AMP => Adenosine. Reaction R00183. No gene is listed for this step.
(4) Adenosine => Inosine. Adenosine + H2O <=> Inosine + Ammonia (R01560, EC 3.5.4.4). Catalysed by adenosine deaminase CECR1: PgNI_08528, PgNI_08736.
(5) Inosine <=> Hypoxanthine. Reaction R01863. No gene is listed for this step.
(6) Hypoxanthine => Xanthine. Hypoxanthine + NAD+ + H2O <=> Xanthine + NADH + H+ (R01768, EC 1.17.1.4). Catalysed by xanthine dehydrogenase/oxidase: PgNI_00811. Alternatively: Hypoxanthine + Oxygen + H2O <=> Xanthine + Hydrogen peroxide (R01769, EC 1.17.3.2). Catalysed by xanthine dehydrogenase/oxidase: PgNI_00811.
(7) Xanthine => Urate. Xanthine + NAD+ + H2O <=> Urate + NADH + H+ (R02103, EC 1.17.1.4). Catalysed by xanthine dehydrogenase/oxidase: PgNI_00811. Alternatively: Xanthine + H2O + Oxygen <=> Urate + Hydrogen peroxide (R02107, EC 1.17.3.2). Catalysed by xanthine dehydrogenase/oxidase: PgNI_00811.

[Further reactions]
* Guanine => Xanthine. Guanine + H2O <=> Xanthine + Ammonia (R01676, EC 3.5.4.3). Catalysed by guanine deaminase: PgNI_06783.
* ADP => AMP. ADP + H2O <=> AMP + Orthophosphate (R00122, EC 3.6.1.5). Catalysed by Golgi apyrase: PgNI_03278.
* Adenine <=> AMP. AMP + Diphosphate <=> Adenine + 5-Phospho-alpha-D-ribose 1-diphosphate (R00190, EC 2.4.2.7). Catalysed by adenine phosphoribosyltransferase: PgNI_08660.
* GDP => GMP. GDP + H2O <=> GMP + Orthophosphate (R00328, EC 3.6.1.5). Catalysed by Golgi apyrase: PgNI_03278.
* dGMP => Deoxyguanosine. dGMP + H2O <=> Deoxyguanosine + Orthophosphate (R01968, EC 3.1.3.89). Catalysed by 5'-deoxynucleotidase: PgNI_03553.
* dGMP <=> dGDP. ATP + dGMP <=> ADP + dGDP (R02090, EC 2.7.4.8). Catalysed by guanylate kinase: PgNI_05833.
* CDP => CMP. CDP + H2O <=> CMP + Orthophosphate (R00514, EC 3.6.1.5). Catalysed by Golgi apyrase: PgNI_03278.
* Uracil => UMP. UMP + Diphosphate <=> Uracil + 5-Phospho-alpha-D-ribose 1-diphosphate (R00966, EC 2.4.2.9). Catalysed by uracil phosphoribosyltransferase: PgNI_05996, PgNI_09467.
* Uridine => UMP. ATP + Uridine <=> ADP + UMP (R00964, EC 2.7.1.48). Catalysed by uridine kinase: PgNI_06765.
* Uridine => UMP. GTP + Uridine <=> GDP + UMP (R00968, EC 2.7.1.48). Catalysed by uridine kinase: PgNI_06765.
* Uridine => Uracil. Uridine + H2O <=> Uracil + D-Ribose (R01080, EC 3.2.2.3). Catalysed by uridine nucleosidase: PgNI_03227.
* Cytidine => CMP. ATP + Cytidine <=> ADP + CMP (R00513, EC 2.7.1.48). Catalysed by uridine kinase: PgNI_06765.
* CMP <=> CDP. ATP + CMP <=> ADP + CDP (R00512, EC 2.7.4.14). Catalysed by UMP-CMP kinase: PgNI_03905.
* Cytidine => CMP. GTP + Cytidine <=> GDP + CMP (R00517, EC 2.7.1.48). Catalysed by uridine kinase: PgNI_06765.
* Cytidine => Uridine. Cytidine + H2O <=> Uridine + Ammonia (R01878, EC 3.5.4.5). Catalysed by cytidine deaminase: PgNI_06349.
* dCMP => dUMP. dCMP + H2O <=> dUMP + Ammonia (R01663, EC 3.5.4.12). Catalysed by dCMP deaminase: PgNI_07725.
* dUMP => dUDP. ATP + dUMP <=> ADP + dUDP (R02098, EC 2.7.4.9). Catalysed by dTMP kinase: PgNI_01496.
* dUMP => Deoxyuridine. dUMP + H2O <=> Deoxyuridine + Orthophosphate (R02102, EC 3.1.3.89). Catalysed by 5'-deoxynucleotidase: PgNI_03553.
* dCMP => Deoxycytidine. dCMP + H2O <=> Deoxycytidine + Orthophosphate (R01664, EC 3.1.3.89). Catalysed by 5'-deoxynucleotidase: PgNI_03553.
* dCMP <=> dCDP. ATP + dCMP <=> ADP + dCDP (R01665, EC 2.7.4.14). Catalysed by UMP-CMP kinase: PgNI_03905.
* Deoxycytidine => Deoxyuridine. Deoxycytidine + H2O <=> Deoxyuridine + Ammonia (R02485, EC 3.5.4.5). Catalysed by cytidine deaminase: PgNI_06349.
* dTMP => Thymidine. dTMP + H2O <=> Thymidine + Orthophosphate (R01569, EC 3.1.3.89). Catalysed by 5'-deoxynucleotidase: PgNI_03553.
* dTDP => dTMP. dTDP + H2O <=> dTMP + Orthophosphate (R02092, EC 3.6.1.5). Catalysed by Golgi apyrase: PgNI_03278.
* dTTP => dTDP. dTTP + H2O <=> dTDP + Orthophosphate (R02095, EC 3.6.1.5). Catalysed by Golgi apyrase: PgNI_03278.
* dTTP => dTMP. dTTP + H2O <=> dTMP + Diphosphate (R11323, EC 3.6.1.-). Catalysed by nucleoside triphosphate pyrophosphatase: PgNI_04245.
* Adenosine <=> AMP. ATP + Adenosine <=> ADP + AMP (R00185, EC 2.7.1.20). Catalysed by adenosine kinase: PgNI_09978.
* ATP => ADP. ATP + H2O <=> ADP + Orthophosphate (R00086, EC 3.6.1.5). Catalysed by Golgi apyrase: PgNI_03278.
* GTP => GDP. GTP + H2O <=> GDP + Orthophosphate (R00335, EC 3.6.1.5). Catalysed by Golgi apyrase: PgNI_03278.
* UTP => UDP. UTP + H2O <=> UDP + Orthophosphate (R00159, EC 3.6.1.5). Catalysed by Golgi apyrase: PgNI_03278.
* UTP => UMP. UTP + H2O <=> UMP + Diphosphate (R00662, EC 3.6.1.-). Catalysed by nucleoside triphosphate pyrophosphatase: PgNI_04245.
* CTP => CMP. CTP + H2O <=> CMP + Diphosphate (R00515, EC 3.6.1.-). Catalysed by nucleoside triphosphate pyrophosphatase: PgNI_04245.
* CTP => CDP. CTP + H2O <=> CDP + Orthophosphate (R00569, EC 3.6.1.5). Catalysed by Golgi apyrase: PgNI_03278.
* XTP => Xanthosine 5'-phosphate. XTP + H2O <=> Xanthosine 5'-phosphate + Diphosphate (R02720, EC 3.6.1.66). Catalysed by XTP/dITP diphosphohydrolase: PgNI_05991.
* dIDP <=> dITP. ATP + dIDP <=> ADP + dITP (R03530, EC 2.7.4.6). Catalysed by nucleoside-diphosphate kinase: PgNI_02800.
* dITP => 2'-Deoxyinosine 5'-phosphate. dITP + H2O <=> 2'-Deoxyinosine 5'-phosphate + Diphosphate (R03531, EC 3.6.1.66). Catalysed by XTP/dITP diphosphohydrolase: PgNI_05991.
* 2'-Deoxyinosine 5'-phosphate => Deoxyinosine. 2'-Deoxyinosine 5'-phosphate + H2O <=> Deoxyinosine + Orthophosphate (R12958, EC 3.1.3.89). Catalysed by 5'-deoxynucleotidase: PgNI_03553.
* ITP => IDP. ITP + H2O <=> IDP + Orthophosphate (R00719, EC 3.6.1.5). Catalysed by Golgi apyrase: PgNI_03278.
* IDP <=> ITP. ATP + IDP <=> ADP + ITP (R00722, EC 2.7.4.6). Catalysed by nucleoside-diphosphate kinase: PgNI_02800.
* IDP => IMP. IDP + H2O <=> IMP + Orthophosphate (R00961, EC 3.6.1.5). Catalysed by Golgi apyrase: PgNI_03278.
* dAMP <=> dADP. ATP + dAMP <=> ADP + dADP (R01547, EC 2.7.4.3). Catalysed by adenylate kinase: PgNI_08185; adenylate kinase: PgNI_06003.
* dAMP => Deoxyadenosine. dAMP + H2O <=> Deoxyadenosine + Orthophosphate (R02088, EC 3.1.3.89). Catalysed by 5'-deoxynucleotidase: PgNI_03553.
* Deoxyadenosine => Deoxyinosine. Deoxyadenosine + H2O <=> Deoxyinosine + Ammonia (R02556, EC 3.5.4.4). Catalysed by adenosine deaminase CECR1: PgNI_08528, PgNI_08736.

[Modules complete in this genome]
* Adenine ribonucleotide biosynthesis, IMP => ADP,ATP (M00049)
* Guanine ribonucleotide biosynthesis, IMP => GDP,GTP (M00050)
* Pyrimidine ribonucleotide biosynthesis, UMP => UDP/UTP,CDP/CTP (M00052)
* Deoxyribonucleotide biosynthesis, ADP/GDP/CDP/UDP => dATP/dGTP/dCTP/dUTP (M00053)
* Pyrimidine deoxyribonucleotide biosynthesis, UDP => dTTP (M00938)
